blankName (saracardoso/Metabolic_Models): Transport reactions (part 7 of 20)
Organism: Homo sapiens
4034 reactions and 586 genes.

reaction | equation | compartment | EC | gene rule | PMID
MAR03863 | 3-sulfinoalanine [cytosol] + aspartate [mitochondria] → 3-sulfinoalanine [mitochondria] + aspartate [cytosol] | several | - | SLC25A13 or SLC25A12 | - Closed in the default model.
MAR05122 | glutamate [cytosol] + H+ [cytosol] → glutamate [mitochondria] + H+ [mitochondria] | several | - | SLC25A22 or SLC25A18 | 14598172, 8132483 Closed in the default model.
MAR08888 | glutamate [cytosol] → glutamate [endoplasmic reticulum] | several | - | - | - Closed in the default model.
Orotate-Glutamate Antiport | glutamate [cytosol] + orotate [extracellular] ⇌ glutamate [extracellular] + orotate [cytosol] | several | 3.1.1.31 | SLC22A7 | -
Glutamate Transport by B0At3 | chloride [extracellular] + glutamate [extracellular] + Na+ [extracellular] → chloride [cytosol] + glutamate [cytosol] + Na+ [cytosol] | several | - | CLTRN and SLC6A18 | - Closed in the default model.
MAR04875 | orotate [cytosol] → orotate [extracellular] | several | - | - | 7419607 Closed in the default model.
Orotate Transporter | H+ [extracellular] + orotate [extracellular] → H+ [cytosol] + orotate [cytosol] | several | - | - | 21749716 Closed in the default model.
MAR09617 | chloride [extracellular] + Na+ [extracellular] + proline [extracellular] → chloride [cytosol] + Na+ [cytosol] + proline [cytosol] | several | - | SLC6A7 | - Closed in the default model.
Transport of L-Proline by the Apical Imino Amino Acid Transporters | chloride [extracellular] + 2 Na+ [extracellular] + proline [extracellular] → chloride [cytosol] + 2 Na+ [cytosol] + proline [cytosol] | several | - | CLTRN and SLC6A20 | 19657969, 15632147, 18195088, 18400692 Closed in the default model.
MAR04982 | sarcosine [cytosol] ⇌ sarcosine [extracellular] | several | - | - | 11004451, 4684694, 5096515, 7388024
MAR08731 | sarcosine [cytosol] → sarcosine [mitochondria] | several | - | - | - Closed in the default model.
MAR03850 | sarcosine [cytosol] → sarcosine [peroxisome] | several | - | - | - Closed in the default model.
MAR05951 | ornithine [extracellular] + valine [cytosol] → ornithine [cytosol] + valine [extracellular] | several | - | SLC7A9 and SLC7A6 and SLC3A1 | 14770309, 14770310
MAR05529 | tryptophan [cytosol] + valine [extracellular] → tryptophan [extracellular] + valine [cytosol] | several | - | SLC7A5 or ABCA1 | 14770309, 14770310 Closed in the default model.
MAR05317 | Na+ [extracellular] + tryptophan [extracellular] → Na+ [cytosol] + tryptophan [cytosol] | several | - | SLC6A19 or SLC6A14 | - Closed in the default model.
MAR05080 | tryptophan [cytosol] → tryptophan [extracellular] | several | - | (SLC7A8 and SLC3A2) or SLC7A2 or SLC7A5 or SLC16A10 or SLC36A1 or SLC7A1 or SLC43A1 or SLC7A7 or SLC7A3 or SLC43A2 | 12930836, 16288981, 911815, 10049700, 10574970, 11389679, 11557028, 11564694, 12824232, 14574404 Closed in the default model.
MAR05524 | tryptophan [cytosol] + tyrosine [extracellular] ⇌ tryptophan [extracellular] + tyrosine [cytosol] | several | - | SLC7A5 | 14770309, 14770310
MAR05530 | threonine [cytosol] + tryptophan [extracellular] → threonine [extracellular] + tryptophan [cytosol] | several | - | SLC7A5 or ABCA1 | 14770309, 14770310 Closed in the default model.
MAR05326 | Na+ [extracellular] + threonine [extracellular] → Na+ [cytosol] + threonine [cytosol] | several | - | SLC6A15 or SLC38A1 or SLC38A2 or SLC38A4 or SLC6A14 | 12845534, 10823827, 11452978, 15632147 Closed in the default model.
MAR05547 | threonine [cytosol] + tyrosine [extracellular] → threonine [extracellular] + tyrosine [cytosol] | several | - | SLC7A5 or SLC4A5 | 14770309, 14770310 Closed in the default model.
MAR05572 | threonine [cytosol] + valine [extracellular] ⇌ threonine [extracellular] + valine [cytosol] | several | - | SLC7A5 | 14770309, 14770310
MAR05785 | Na+ [extracellular] + serine [cytosol] + threonine [extracellular] → Na+ [cytosol] + serine [extracellular] + threonine [cytosol] | several | - | SLC7A6 or SLC1A5 or SLC1A4 | 14770309, 14770310 Closed in the default model.
MAR05643 | Na+ [extracellular] + serine [extracellular] + valine [cytosol] → Na+ [cytosol] + serine [cytosol] + valine [extracellular] | several | - | SLC7A6 or SLC7A5 | 14770309, 14770310
MAR05770 | Na+ [extracellular] + serine [cytosol] + valine [extracellular] → Na+ [cytosol] + serine [extracellular] + valine [cytosol] | several | - | SLC7A6 | 14770309, 14770310
MAR05644 | Na+ [extracellular] + serine [extracellular] + threonine [cytosol] → Na+ [cytosol] + serine [cytosol] + threonine [extracellular] | several | - | SLC7A6 or SLC1A5 or SLC1A4 | 14770309, 14770310 Closed in the default model.
MAR08687 | cystine [extracellular] + serine [cytosol] → cystine [cytosol] + serine [extracellular] | several | - | SLC7A9 and SLC7A6 and SLC3A1 | -
MAR06374 | H+ [extracellular] + serine [extracellular] → H+ [cytosol] + serine [cytosol] | several | - | SLC36A1 or SLC36A4 or SLC36A3 or SLC36A2 | 12748860 Closed in the default model.
MAR05114 | serine [cytosol] → serine [mitochondria] | several | - | SFXN1 or SFXN3 | 30442778
MAR04468 | serine [cytosol] → serine [peroxisome] | several | - | - | - Closed in the default model.
MAR06375 | Na+ [extracellular] + serine [extracellular] → Na+ [cytosol] + serine [cytosol] | several | - | SLC6A15 or SLC38A1 or SLC38A2 or SLC38A4 or SLC6A19 or SLC6A14 | 12845534, 10823827, 11452978, 15632147 Closed in the default model.
MAR06381 | H+ [cytosol] + Na+ [extracellular] + serine [extracellular] → H+ [extracellular] + Na+ [cytosol] + serine [cytosol] | several | - | SLC38A5 or SLC38A1 or SLC38A2 or SLC38A4 or SLC6A14 | 12845534 Closed in the default model.
MAR08735 | H+ [cytosol] + 2 Na+ [extracellular] + serine [extracellular] → H+ [extracellular] + 2 Na+ [cytosol] + serine [cytosol] | several | - | SLC38A5 | - Closed in the default model.
MAR09600 | chloride [extracellular] + 2 Na+ [extracellular] + serine [extracellular] → chloride [cytosol] + 2 Na+ [cytosol] + serine [cytosol] | several | - | SLC6A9 or SLC6A14 | - Closed in the default model.
Serine Transport by B0At3 | chloride [extracellular] + Na+ [extracellular] + serine [extracellular] → chloride [cytosol] + Na+ [cytosol] + serine [cytosol] | several | - | CLTRN and SLC6A18 | - Closed in the default model.
MAR05787 | Na+ [extracellular] + threonine [extracellular] + tryptophan [cytosol] → Na+ [cytosol] + threonine [cytosol] + tryptophan [extracellular] | several | - | SLC7A6 | 14770309, 14770310
MAR05674 | Na+ [extracellular] + threonine [cytosol] + tryptophan [extracellular] → Na+ [cytosol] + threonine [extracellular] + tryptophan [cytosol] | several | - | SLC7A6 or SLC7A5 | 14770309, 14770310
MAR05788 | Na+ [extracellular] + phenylalanine [cytosol] + threonine [extracellular] → Na+ [cytosol] + phenylalanine [extracellular] + threonine [cytosol] | several | - | SLC7A6 | 14770309, 14770310
MAR05704 | Na+ [extracellular] + threonine [cytosol] + tyrosine [extracellular] → Na+ [cytosol] + threonine [extracellular] + tyrosine [cytosol] | several | - | SLC7A6 | 14770309, 14770310
MAR05789 | Na+ [extracellular] + threonine [extracellular] + tyrosine [cytosol] → Na+ [cytosol] + threonine [cytosol] + tyrosine [extracellular] | several | - | SLC7A6 | 14770309, 14770310
MAR05779 | Na+ [extracellular] + threonine [cytosol] + valine [extracellular] → Na+ [cytosol] + threonine [extracellular] + valine [cytosol] | several | - | SLC7A6 | 14770309, 14770310
MAR05794 | Na+ [extracellular] + threonine [extracellular] + valine [cytosol] → Na+ [cytosol] + threonine [cytosol] + valine [extracellular] | several | - | SLC7A6 | 14770309, 14770310
MAR05952 | ornithine [extracellular] + threonine [cytosol] → ornithine [cytosol] + threonine [extracellular] | several | - | SLC7A9 and SLC7A6 and SLC3A1 | 14770309, 14770310
Transport of L-Threonine by Atb0 Transporter | chloride [extracellular] + 2 Na+ [extracellular] + threonine [extracellular] → chloride [cytosol] + 2 Na+ [cytosol] + threonine [cytosol] | several | - | SLC6A14 | 18195088 Closed in the default model.
MAR05117 | threonine [cytosol] → threonine [mitochondria] | several | - | - | 911815, 12930836, 16288981 Closed in the default model.
MAR05546 | tyrosine [cytosol] + valine [extracellular] ⇌ tyrosine [extracellular] + valine [cytosol] | several | - | SLC7A5 | 14770309, 14770310
MAR05318 | Na+ [extracellular] + tyrosine [extracellular] → Na+ [cytosol] + tyrosine [cytosol] | several | - | SLC6A19 or SLC6A14 | - Closed in the default model.
MAR05074 | tyrosine [cytosol] → tyrosine [extracellular] | several | - | (SLC7A8 and SLC3A2) or SLC7A2 or SLC7A5 or SLC16A10 or SLC36A1 or SLC7A1 or SLC43A1 or SLC7A7 or SLC7A3 or SLC43A2 | 12930836, 16288981, 911815, 10049700, 10574970, 11389679, 11557028, 11564694, 12824232, 14574404 Closed in the default model.
MAR05697 | Na+ [extracellular] + tryptophan [cytosol] + tyrosine [extracellular] → Na+ [cytosol] + tryptophan [extracellular] + tyrosine [cytosol] | several | - | SLC7A6 | 14770309, 14770310
MAR05668 | Na+ [extracellular] + tryptophan [extracellular] + tyrosine [cytosol] → Na+ [cytosol] + tryptophan [cytosol] + tyrosine [extracellular] | several | - | SLC7A6 or SLC7A5 | 14770309, 14770310
MAR05772 | Na+ [extracellular] + tryptophan [cytosol] + valine [extracellular] → Na+ [cytosol] + tryptophan [extracellular] + valine [cytosol] | several | - | SLC7A6 | 14770309, 14770310
MAR05673 | Na+ [extracellular] + tryptophan [extracellular] + valine [cytosol] → Na+ [cytosol] + tryptophan [cytosol] + valine [extracellular] | several | - | SLC7A6 or SLC7A5 | 14770309, 14770310
Transport of 3-Hydroxy-L-Kynurenine | tryptophan [cytosol] + 3-hydroxy-L-kynurenine [extracellular] ⇌ 3-hydroxy-L-kynurenine [cytosol] + tryptophan [extracellular] | several | - | SLC7A5 | -
Transport of L-Tryptophan by Atb0 Transporter | chloride [extracellular] + 2 Na+ [extracellular] + tryptophan [extracellular] → chloride [cytosol] + 2 Na+ [cytosol] + tryptophan [cytosol] | several | - | SLC6A14 | 18195088 Closed in the default model.
Tyrptophan Transport by B0At3 | chloride [extracellular] + Na+ [extracellular] + tryptophan [extracellular] → chloride [cytosol] + Na+ [cytosol] + tryptophan [cytosol] | several | - | CLTRN and SLC6A18 | - Closed in the default model.
MAR05774 | Na+ [extracellular] + tyrosine [cytosol] + valine [extracellular] → Na+ [cytosol] + tyrosine [extracellular] + valine [cytosol] | several | - | SLC7A6 | 14770309, 14770310
MAR05703 | Na+ [extracellular] + tyrosine [extracellular] + valine [cytosol] → Na+ [cytosol] + tyrosine [cytosol] + valine [extracellular] | several | - | SLC7A6 | 14770309, 14770310
MAR05099 | tyrosine [cytosol] + H+ [inner mitochondria] → H+ [mitochondria] + tyrosine [mitochondria] | several | - | - | 12930836, 16288981, 911815, 10049700, 10574970, 11389679, 11557028, 11564694, 12824232, 14574404 Closed in the default model.
Vesicular Transport | tyrosine [cytosol] → tyrosine [mitochondria] | several | - | - | 10049700, 10574970, 11389679, 11557028, 11564694, 12824232, 12930836, 14574404, 16288981, 911815 Closed in the default model.
MAR09598 | chloride [extracellular] + 2 Na+ [extracellular] + valine [extracellular] → chloride [cytosol] + 2 Na+ [cytosol] + valine [cytosol] | several | - | SLC6A9 or SLC6A14 | - Closed in the default model.
MAR05118 | valine [cytosol] + H+ [inner mitochondria] → H+ [mitochondria] + valine [mitochondria] | several | - | - | - Closed in the default model.
Valine Reversible Mitochondrial Transport | valine [cytosol] → valine [mitochondria] | several | - | - | 11004451 Closed in the default model.
Valine Transport by B0At3 | chloride [extracellular] + Na+ [extracellular] + valine [extracellular] → chloride [cytosol] + Na+ [cytosol] + valine [cytosol] | several | - | CLTRN and SLC6A18 | - Closed in the default model.
Transport of L-Tyrosine by Atb0 Transporter | chloride [extracellular] + 2 Na+ [extracellular] + tyrosine [extracellular] → chloride [cytosol] + 2 Na+ [cytosol] + tyrosine [cytosol] | several | - | SLC6A14 | 18195088 Closed in the default model.
Tyrosine Transport by B0At3 | chloride [extracellular] + Na+ [extracellular] + tyrosine [extracellular] → chloride [cytosol] + Na+ [cytosol] + tyrosine [cytosol] | several | - | CLTRN and SLC6A18 | - Closed in the default model.
Mitochondrial Carrier (Mc) Tcdb:2.A.29.19.1 | citrulline [cytosol] + ornithine [mitochondria] → citrulline [mitochondria] + ornithine [cytosol] | several | - | SLC25A2 | 14770309, 14770310 Closed in the default model.
Citrulline Mitochondrial Transport via Proton Antiport | citrulline [mitochondria] → citrulline [cytosol] | several | 3.2.1.14 | SLC25A15 or SLC25A2 | 14598172 Closed in the default model.
MAR06321 | H+ [cytosol] + lysine [mitochondria] → H+ [mitochondria] + lysine [cytosol] | several | - | SLC25A15 or SLC25A2 | 14598172, 8132483 Closed in the default model.
MAR08917 | lysine [extracellular] + Na+ [extracellular] → lysine [cytosol] + Na+ [cytosol] | several | - | SLC22A5 or SLC6A14 | - Closed in the default model.
MAR09596 | chloride [extracellular] + lysine [extracellular] + 2 Na+ [extracellular] → chloride [cytosol] + lysine [cytosol] + 2 Na+ [cytosol] | several | - | SLC6A9 or SLC6A14 | - Closed in the default model.
MAR09597 | chloride [extracellular] + methionine [extracellular] + 2 Na+ [extracellular] → chloride [cytosol] + methionine [cytosol] + 2 Na+ [cytosol] | several | - | SLC6A9 or SLC6A14 | - Closed in the default model.
Methionine Transport by B0At3 | chloride [extracellular] + methionine [extracellular] + Na+ [extracellular] → chloride [cytosol] + methionine [cytosol] + Na+ [cytosol] | several | - | CLTRN and SLC6A18 | - Closed in the default model.
MAR05115 | phenylalanine [cytosol] + H+ [inner mitochondria] → H+ [mitochondria] + phenylalanine [mitochondria] | several | - | - | -
MAR05116 | phenylalanine [mitochondria] + H+ [inner mitochondria] → H+ [mitochondria] + phenylalanine [cytosol] | several | - | - | - Closed in the default model.
Transport of Methyl-Histidine by System L Transport (Lat2) | phenylalanine [cytosol] + 3-Methylhistidine [extracellular] → phenylalanine [extracellular] + 3-Methylhistidine [cytosol] | several | 3.1.1.4 | - | 2506342 Closed in the default model.
Transport of Methyl-Histidine by System N Transport | Na+ [cytosol] + 3-Methylhistidine [cytosol] → Na+ [extracellular] + 3-Methylhistidine [extracellular] | several | 3.1.1.4 | - | 2506342 Closed in the default model.
Transport of Methyl-Histidine by System L Transport (Lat1) | leucine [cytosol] + 3-Methylhistidine [extracellular] ⇌ leucine [extracellular] + 3-Methylhistidine [cytosol] | several | 3.1.1.4 | - | 2506342
Leucine Transport by B0At3 | chloride [extracellular] + leucine [extracellular] + Na+ [extracellular] → chloride [cytosol] + leucine [cytosol] + Na+ [cytosol] | several | - | CLTRN and SLC6A18 | - Closed in the default model.
MAR05109 | leucine [cytosol] + H+ [inner mitochondria] → H+ [mitochondria] + leucine [mitochondria] | several | - | - | - Closed in the default model.
Transport of L-Leucine, Mitochondrial | leucine [cytosol] → leucine [mitochondria] | several | 1.1.1.28 | - | 11004451 Closed in the default model.
Transport of 3, 4-Dihydroxy-L-Phenylalanine by Lat1 in Association with 4F2Hc, Across the Apical Surface of the Membranes | L-dopa [extracellular] + leucine [cytosol] → L-dopa [cytosol] + leucine [extracellular] | several | - | SLC7A5 and SLC3A2 | 19035290, 12634921, 11901210
MAR08081 | L-dopa [cytosol] → L-dopa [extracellular] | several | - | SLC16A10 | - Closed in the default model.
Transport of 3-O-Methyldopa | leucine [cytosol] + 3-O-methyldopa [extracellular] ⇌ 3-O-methyldopa [cytosol] + leucine [extracellular] | several | - | - | 2095572
Transport of 3-Methoxy-Tyrosine into Mitochondrial | 3-O-methyldopa [cytosol] → 3-O-methyldopa [mitochondria] | several | - | - | - Closed in the default model.
Transport of L-Cystine in Exchange of L-Leucine by B0, +At Transporter | cystine [extracellular] + leucine [cytosol] → cystine [cytosol] + leucine [extracellular] | several | - | SLC7A9 and SLC3A1 | 10958334, 19184091, 18195088, 11546643 Closed in the default model.
Hydrolysis of Leucylleucine | H2O + Leucylleucine ⇌ 2 leucine | cytosol | - | LAP3 | 1908238, 1931152
MAR05107 | isoleucine [cytosol] + H+ [inner mitochondria] → H+ [mitochondria] + isoleucine [mitochondria] | several | - | - | - Closed in the default model.
Transport of Isoleucine, Mitochondrial | isoleucine [cytosol] → isoleucine [mitochondria] | several | 1.1.1.42 | - | 11004451 Closed in the default model.
MAR06325 | histidine [cytosol] + H+ [inner mitochondria] → H+ [mitochondria] + histidine [mitochondria] | several | - | SLC25A2 | - Closed in the default model.
MAR06326 | histidine [mitochondria] + H+ [inner mitochondria] → H+ [mitochondria] + histidine [cytosol] | several | - | SLC25A2 | 14598172, 8132483 Closed in the default model.
MAR09593 | chloride [extracellular] + histidine [extracellular] + 2 Na+ [extracellular] → chloride [cytosol] + histidine [cytosol] + 2 Na+ [cytosol] | several | - | SLC6A9 or SLC6A14 | - Closed in the default model.
MAR06380 | glutamine [extracellular] + H+ [cytosol] + Na+ [extracellular] → glutamine [cytosol] + H+ [extracellular] + Na+ [cytosol] | several | - | SLC38A5 or SLC38A1 or SLC38A2 or SLC38A4 or SLC6A14 | 12845534 Closed in the default model.
MAR08733 | D-serine [cytosol] + glutamine [extracellular] → D-serine [extracellular] + glutamine [cytosol] | several | - | SLC7A10 and SLC3A2 | - Closed in the default model.
MAR09191 | D-serine [extracellular] → D-serine [cytosol] | several | - | SLC7A10 and SLC3A2 | - Closed in the default model.
MAR08734 | D-serine [cytosol] + glycine [extracellular] → D-serine [extracellular] + glycine [cytosol] | several | - | SLC7A10 and SLC3A2 | - Closed in the default model.
Transport of L-Glutamine by Atb0 Transporter | chloride [extracellular] + glutamine [extracellular] + 2 Na+ [extracellular] → chloride [cytosol] + glutamine [cytosol] + 2 Na+ [cytosol] | several | - | SLC6A14 | 18195088 Closed in the default model.
Glutamine Transport by B0At3 | chloride [extracellular] + glutamine [extracellular] + Na+ [extracellular] → chloride [cytosol] + glutamine [cytosol] + Na+ [cytosol] | several | - | CLTRN and SLC6A18 | - Closed in the default model.
MAR09606 | glycine [extracellular] + H+ [cytosol] + Na+ [extracellular] → glycine [cytosol] + H+ [extracellular] + Na+ [cytosol] | several | - | SLC38A5 | - Closed in the default model.
MAR09616 | chloride [extracellular] + glycine [extracellular] + Na+ [extracellular] → chloride [cytosol] + glycine [cytosol] + Na+ [cytosol] | several | - | SLC6A5 or SLC6A9 | - Closed in the default model.
Diffusion of Putriscine into the Endothelial Cells | putrescine [extracellular] ⇌ putrescine [cytosol] | several | - | - | 9505881, 11564949
MAR04959 | putrescine [cytosol] ⇌ putrescine [mitochondria] | several | - | - | 1526979
Transport of Hydroxy-Proline | alanine [extracellular] + Na+ [extracellular] + trans-4-hydroxy-L-proline [cytosol] → alanine [cytosol] + Na+ [cytosol] + trans-4-hydroxy-L-proline [extracellular] | several | - | SLC1A4 | 14502423, 17475673
Transport of L-Oh-Proline by the Apical Imino Amino Acid Transporters in Kidney And Intestine | chloride [extracellular] + 2 Na+ [extracellular] + trans-4-hydroxy-L-proline [extracellular] → chloride [cytosol] + 2 Na+ [cytosol] + trans-4-hydroxy-L-proline [cytosol] | several | - | CLTRN and SLC6A20 | 19657969, 15632147, 18195088, 18400692, 19184091 Closed in the default model.
Transport of Trans-4-Hydroxy-L-Proline | trans-4-hydroxy-L-proline [extracellular] → trans-4-hydroxy-L-proline [mitochondria] | several | - | - | - Closed in the default model.
Alanine Transport by B0At3 | alanine [extracellular] + chloride [extracellular] + Na+ [extracellular] → alanine [cytosol] + chloride [cytosol] + Na+ [cytosol] | several | - | CLTRN and SLC6A18 | - Closed in the default model.
MAR09601 | beta-alanine [extracellular] + chloride [extracellular] + 2 Na+ [extracellular] → beta-alanine [cytosol] + chloride [cytosol] + 2 Na+ [cytosol] | several | - | SLC6A6 or SLC6A9 or SLC6A14 | - Closed in the default model.
MAR07736 | ATP [cytosol] + 3 beta-alanine [cytosol] + H2O [cytosol] → ADP [cytosol] + 3 beta-alanine [extracellular] + H+ [cytosol] + Pi [cytosol] | several | - | SLC32A1 | -
MAR04952 | beta-alanine [extracellular] → beta-alanine [cytosol] | several | - | - | 10721894, 11787643, 12269802, 12504794, 16955229, 17401668, 18599538, 3132542, 487087, 551321, 6418146, 7731061, 8010975, 8382624, 8654117, 8899554, 911815, 917262 Closed in the default model.
MAR04953 | beta-alanine [cytosol] → beta-alanine [mitochondria] | several | - | - | 10721894, 11787643, 12269802, 12504794, 16955229, 17401668, 18599538, 3132542, 487087, 551321, 6418146, 7731061, 8010975, 8382624, 8654117, 8899554, 911815, 917262 Closed in the default model.
B-Alanine Secretion via Secretory Vesicle (ATP Driven) | ATP [cytosol] + beta-alanine [cytosol] + H2O [cytosol] → ADP [cytosol] + beta-alanine [extracellular] + H+ [cytosol] + Pi [cytosol] | several | 2.3.1.65 | SLC32A1 | 12750892, 15383652 Closed in the default model.
MAR09602 | beta-alanine [extracellular] + 2 chloride [extracellular] + 3 Na+ [extracellular] → beta-alanine [cytosol] + 2 chloride [cytosol] + 3 Na+ [cytosol] | several | - | SLC6A12 | - Closed in the default model.
Transport of Beta Alanine by Pat1 in Renal And Intestinal Cells | beta-alanine [extracellular] + H+ [extracellular] → beta-alanine [cytosol] + H+ [cytosol] | several | - | SLC36A1 | 17123464, 18400692, 11390972, 15345686, 18195088 Closed in the default model.
MAR09603 | betaine [extracellular] + 2 chloride [extracellular] + 3 Na+ [extracellular] → betaine [cytosol] + 2 chloride [cytosol] + 3 Na+ [cytosol] | several | - | SLC6A12 | - Closed in the default model.
MAR09604 | 4-aminobutyrate [extracellular] + 2 chloride [extracellular] + 3 Na+ [extracellular] → 4-aminobutyrate [cytosol] + 2 chloride [cytosol] + 3 Na+ [cytosol] | several | - | SLC6A12 | - Closed in the default model.
MAR07738 | 3 4-aminobutyrate [cytosol] + ATP [cytosol] + H2O [cytosol] → 3 4-aminobutyrate [extracellular] + ADP [cytosol] + H+ [cytosol] + Pi [cytosol] | several | - | SLC32A1 | -
MAR04691 | 4-aminobutyrate [extracellular] + 2 Na+ [extracellular] → 4-aminobutyrate [cytosol] + 2 Na+ [cytosol] | several | - | SLC6A13 or SLC6A12 or SLC6A11 or SLC6A1 | - Closed in the default model.
MAR04692 | 4-aminobutyrate [cytosol] ⇌ 4-aminobutyrate [mitochondria] | several | - | - | -
GABA Secretion via Secretory Vesicle (ATP Driven) | 4-aminobutyrate [cytosol] + ATP [cytosol] + H2O [cytosol] → 4-aminobutyrate [extracellular] + ADP [cytosol] + H+ [cytosol] + Pi [cytosol] | several | - | SLC32A1 | 12750892, 15383652 Closed in the default model.
MAR08354 | 4-aminobutyrate [extracellular] + H+ [extracellular] → 4-aminobutyrate [cytosol] + H+ [cytosol] | several | - | SLC36A1 | - Closed in the default model.
MAR09613 | 4-aminobutyrate [extracellular] + chloride [extracellular] + 2 Na+ [extracellular] → 4-aminobutyrate [cytosol] + chloride [cytosol] + 2 Na+ [cytosol] | several | - | SLC6A13 or SLC6A11 or SLC6A1 | - Closed in the default model.
GABA Transport by Bgt | 4-aminobutyrate [extracellular] + chloride [extracellular] + Na+ [extracellular] → 4-aminobutyrate [cytosol] + chloride [cytosol] + Na+ [cytosol] | several | - | SLC6A12 | - Closed in the default model.
MAR09620 | chloride [extracellular] + choline [extracellular] + Na+ [extracellular] → chloride [cytosol] + choline [cytosol] + Na+ [cytosol] | several | - | SLC5A7 | - Closed in the default model.
MAR04954 | choline [cytosol] ⇌ choline [extracellular] | several | - | SLC44A1 or SLC22A2 or SLC44A2 or SLC44A5 or SLC44A3 or SLC22A1 or SLC22A5 or SLC44A4 | 16636297, 18632827, 8707261
MAR07734 | choline [extracellular] + Na+ [extracellular] → choline [cytosol] + Na+ [cytosol] | several | - | SLC5A7 | - Closed in the default model.
MAR08657 | choline [cytosol] ⇌ choline [mitochondria] | several | - | - | -
MAR08361 | choline [cytosol] → choline [nucleus] | several | - | - | - Closed in the default model.
MAR08524 | choline [cytosol] → choline [Golgi apparatus] | several | - | - | - Closed in the default model.
MAR08526 | choline [cytosol] → choline [endoplasmic reticulum] | several | - | - | - Closed in the default model.
Chloride Transport via Hydroxide Antiport (2:1) | 2 chloride [extracellular] + H2O [cytosol] → 2 chloride [cytosol] + H2O [extracellular] | several | 2.7.3.2 | SLC26A6 | 12759755
Neurotransmitter:Sodium Symporter (Nss) Tcdb:2.A.22.3.3 | chloride [extracellular] + Na+ [extracellular] + taurine [extracellular] → chloride [cytosol] + Na+ [cytosol] + taurine [cytosol] | several | 2.3.1.86 | SLC6A6 | 12719981
MAR04986 | taurine [cytosol] ⇌ taurine [peroxisome] | several | - | SLC6A6 | -
MAR05452 | Na+ [cytosol] + taurine [cytosol] ⇌ Na+ [peroxisome] + taurine [peroxisome] | several | - | SLC6A6 | -
Secretion of Taurine | taurine [cytosol] → taurine [extracellular] | several | - | - | 14992263
MAR05451 | 2 Na+ [extracellular] + taurine [extracellular] → 2 Na+ [cytosol] + taurine [cytosol] | several | - | SLC6A6 | -
Transport of Taurine by Pat1 | H+ [extracellular] + taurine [extracellular] → H+ [cytosol] + taurine [cytosol] | several | - | SLC36A1 | 19074966, 18195088, 18400692, 15345686, 17123464, 11416204 Closed in the default model.
Transport of Guanidinoacetic Acid | chloride [extracellular] + 2 Na+ [extracellular] + guanidinoacetate [extracellular] → chloride [cytosol] + guanidinoacetate [cytosol] + 2 Na+ [cytosol] | several | - | - | - Closed in the default model.
Transport of Guanidinoacetic Acid | guanidinoacetate [extracellular] ⇌ guanidinoacetate [cytosol] | several | - | - | -
Transport of 3-Ureidopropionate | chloride [extracellular] + 2 Na+ [extracellular] + 3-ureidopropionate [extracellular] → 3-ureidopropionate [cytosol] + chloride [cytosol] + 2 Na+ [cytosol] | several | - | - | - Closed in the default model.
Carnitine Transport by Atb0 | chloride [extracellular] + L-carnitine [extracellular] + 2 Na+ [extracellular] → chloride [cytosol] + L-carnitine [cytosol] + 2 Na+ [cytosol] | several | - | SLC6A14 | - Closed in the default model.
MAR08676 | L-carnitine [cytosol] ⇌ L-carnitine [extracellular] | several | - | SLC22A4 or SLC22A5 | -
MAR08677 | L-carnitine [extracellular] + Na+ [extracellular] → L-carnitine [cytosol] + Na+ [cytosol] | several | - | SLC22A16 or SLC22A15 or SLC22A5 | - Closed in the default model.
MAR00158 | butyryl-CoA [mitochondria] + L-carnitine [cytosol] ⇌ butyryl-CoA [cytosol] + L-carnitine [mitochondria] | several | - | ELOVL5 or AGPAT4 or PNPLA3 or TAFAZZIN or LPCAT3 or LPGAT1 or MBOAT7 or ESCO1 or MBOAT2 or EGFR or OXSM or AGPAT3 or SLC33A1 or ELOVL6 or ESCO2 or LPCAT4 or HYAL3 or ELOVL2 | 14598172, 6361812, 8132483
MAR00157 | butyryl-CoA [cytosol] → butyryl-CoA [mitochondria] | several | - | - | - Closed in the default model.
Transport of Hexadecenoate (N-C16:1) via Carnitine Antiport, Mitochondrial | L-carnitine [mitochondria] + palmitolate [cytosol] → L-carnitine [cytosol] + palmitolate [mitochondria] | several | 2.7.1.91 | - | 22041191 Closed in the default model.
MAR02590 | L-carnitine [cytosol] → L-carnitine [mitochondria] | several | - | SLC25A20 or SLC22A5 | 10460205, 1296165, 16288981, 17466261, 2199597, 6219439, 6361812, 8353366 Closed in the default model.
MAR03026 | L-carnitine [cytosol] → L-carnitine [peroxisome] | several | - | SLC22A5 | 10460205, 1296165, 16288981, 17466261, 2199597, 6219439, 6361812, 8353366 Closed in the default model.
Esterification of Butyrylcoa to Butyrylcarnitine for Transport | butyryl-CoA + L-carnitine ⇌ CoA + O-butanoylcarnitine | peroxisome | - | CROT | 11356164, 15492013
Transport of Bytyrylcarnitine from Peroxisomes | O-butanoylcarnitine [peroxisome] ⇌ O-butanoylcarnitine [cytosol] | several | - | SLC25A20 | 11257506
Transport of Bytyrylcarnitine into Mitochondrial Matrix | O-butanoylcarnitine [cytosol] → O-butanoylcarnitine [mitochondria] | several | - | SLC25A20 | 11257506 Closed in the default model.
Transport of Butyryl Carnitine | O-butanoylcarnitine [extracellular] ⇌ O-butanoylcarnitine [cytosol] | several | - | - | -
Esterification of Of Hexanoylcoa for Transport into Cytosol | hexanoyl-CoA + L-carnitine → CoA + Hexanoyl Carnitine | peroxisome | - | CROT | 15492013 Closed in the default model.
Transport of Hexanoylcarnitine into Cytosol | Hexanoyl Carnitine [peroxisome] → Hexanoyl Carnitine [cytosol] | several | - | SLC25A20 | 11257506 Closed in the default model.
Transport of Hexanoyl Carnitine | Hexanoyl Carnitine [extracellular] ⇌ Hexanoyl Carnitine [cytosol] | several | - | - | -
MAR02777 | L-carnitine [cytosol] → L-carnitine [endoplasmic reticulum] | several | - | SLC22A5 | 10460205, 1296165, 16288981, 17466261, 2199597, 6219439, 6361812, 8353366 Closed in the default model.
Utilized Transport | arachidonate [cytosol] + L-carnitine [endoplasmic reticulum] → arachidonate [endoplasmic reticulum] + L-carnitine [cytosol] | several | - | - | 17466261 Closed in the default model.
Intracellular Transport | arachidonate [cytosol] ⇌ arachidonate [endoplasmic reticulum] | several | - | - | -
L-Carnitine Outward Transport (H+ Antiport) | H+ [extracellular] + L-carnitine [cytosol] → H+ [cytosol] + L-carnitine [extracellular] | several | - | SLC22A4 | 12883891 Closed in the default model.
Transport of Hexadecenoate (N-C16:1) via Carnitine Antiport | L-carnitine [extracellular] + palmitolate [cytosol] → L-carnitine [cytosol] + palmitolate [extracellular] | several | 2.7.8.27 | - | 22041191 Closed in the default model.
Facilitated Diffusion | L-carnitine [cytosol] + L-palmitoylcarnitine [peroxisome] → L-carnitine [peroxisome] + L-palmitoylcarnitine [cytosol] | several | - | - | 14598172, 1735445, 18406340, 1988962, 2351134, 2355017, 6361812, 7892212, 8132483 Closed in the default model.
Transport of L-Palmitoylcarnitine | L-palmitoylcarnitine [cytosol] + Na+ [cytosol] → Na+ [extracellular] + L-palmitoylcarnitine [extracellular] | several | - | SLC22A5 | - Closed in the default model.
Transport of L-Palmitoylcarnitine | L-palmitoylcarnitine [extracellular] ⇌ L-palmitoylcarnitine [cytosol] | several | - | - | -
Facilitated Diffusion | L-carnitine [cytosol] + linoleic-carnitine [peroxisome] → L-carnitine [peroxisome] + linoleic-carnitine [cytosol] | several | - | - | 14598172, 1735445, 18406340, 1988962, 2351134, 2355017, 6361812, 7892212, 8132483 Closed in the default model.
Transport of Linoleyl Carnitine, Sodium Symport | linoleic-carnitine [cytosol] + Na+ [cytosol] → Na+ [extracellular] + linoleic-carnitine [extracellular] | several | 3.1.1.4 | - | - Closed in the default model.
Transport of Linoleyl Carnitine, Diffusion | linoleic-carnitine [cytosol] ⇌ linoleic-carnitine [extracellular] | several | - | - | -
Transport of Linoleyl Carnitine | linoleic-carnitine [extracellular] → linoleic-carnitine [cytosol] | several | - | - | - Closed in the default model.
Facilitated Diffusion | L-carnitine [cytosol] + arachidonyl-carnitine [peroxisome] → arachidonyl-carnitine [cytosol] + L-carnitine [peroxisome] | several | - | - | 14598172, 1735445, 18406340, 1988962, 2351134, 2355017, 6361812, 7892212, 8132483 Closed in the default model.
Utilized Transport | L-carnitine [endoplasmic reticulum] + oleate [cytosol] ⇌ L-carnitine [cytosol] + oleate [endoplasmic reticulum] | several | - | - | 17466261
Utilized Transport | L-carnitine [endoplasmic reticulum] + stearidonic acid [cytosol] ⇌ L-carnitine [cytosol] + stearidonic acid [endoplasmic reticulum] | several | - | - | 17466261
Utilized Transport | L-carnitine [endoplasmic reticulum] + linoleate [cytosol] ⇌ L-carnitine [cytosol] + linoleate [endoplasmic reticulum] | several | - | - | 17466261
Utilized Transport | gamma-linolenate [endoplasmic reticulum] + L-carnitine [cytosol] → gamma-linolenate [cytosol] + L-carnitine [endoplasmic reticulum] | several | - | - | 17466261 Closed in the default model.
MAR00403 | ATP [cytosol] + gamma-linolenate [cytosol] + H2O [cytosol] → ADP [cytosol] + gamma-linolenate [extracellular] + H+ [cytosol] + Pi [cytosol] | several | - | ABCA1 | 16858612
MAR00016 | 0.0001 (10Z)-heptadecenoic acid + 0.0023 (11Z,14Z)-eicosadienoic acid + 0.0003 (11Z,14Z,17Z)-eicosatrienoic acid + 0.0002 (13Z)-eicosenoic acid + 0.003 (13Z)-octadecenoic acid + 0.0001 (13Z,16Z)-docosadienoic acid + 0.0001 (4Z,7Z,10Z,13Z,16Z)-DPA + 0.0001 (6Z,9Z)-octadecadienoic acid + 0.0001 (6Z,9Z,12Z,15Z,18Z)-TPA + 0.0001 (6Z,9Z,12Z,15Z,18Z,21Z)-THA + 0.0001 (7Z)-octadecenoic acid + 0.0004 (7Z)-tetradecenoic acid + 0.0023 (9E)-tetradecenoic acid + 0.0001 (9Z,12Z,15Z,18Z)-TTA + 0.0001 (9Z,12Z,15Z,18Z,21Z)-TPA + 0.0001 10,13,16,19-docosatetraenoic acid + 0.0001 10,13,16-docosatriynoic acid + 0.0001 12,15,18,21-tetracosatetraenoic acid + 0.0001 13,16,19-docosatrienoic acid + 0.0045 7-palmitoleic acid + 0.0002 8,11-eicosadienoic acid + 0.001 9-eicosenoic acid + 0.0037 9-heptadecylenic acid + 0.0008 adrenic acid + 0.0051 arachidonate + 0.0002 behenic acid + 0.0001 cerotic acid + 0.0001 cis-cetoleic acid + 0.0002 cis-erucic acid + 0.0046 cis-gondoic acid + 0.0204 cis-vaccenic acid + 0.0012 DHA + 0.0021 dihomo-gamma-linolenate + 0.0009 DPA + 0.0009 eicosanoate + 0.0001 elaidate + 0.0009 EPA + 0.0005 gamma-linolenate + 0.0001 henicosanoic acid + 0.0061 lauric acid + 0.0001 lignocerate + 0.1573 linoleate + 0.0073 linolenate + 0.0001 margaric acid + 0.0001 mead acid + 0.035 myristic acid + 0.0001 nervonic acid + 0.0001 nonadecylic acid + 0.383 oleate + 0.0004 omega-3-arachidonic acid + 0.2478 palmitate + 0.0395 palmitolate + 0.0039 pentadecylic acid + 0.0001 physeteric acid + 0.0613 stearate + 0.0001 stearidonic acid + 0.0001 tricosanoic acid + 0.0001 tridecylic acid + 0.0001 ximenic acid → NEFA blood pool out | extracellular | - | - | - Closed in the default model.
MAR00400 | gamma-linolenate [extracellular] → gamma-linolenate [cytosol] | several | - | SLC27A6 or FABP3 or SLC27A1 or CD36 or SLC27A3 or FABP2 or FABP1 or FABP7 or FABP5 or SLC27A4 or FABP6 or FABP4 or FABP12 or FABP9 | 12883891, 12856180, 11023036, 1554704, 18021224, 4553030, 793184, 8725559, 8781017, 12739169 Closed in the default model.
Utilized Transport | L-carnitine [endoplasmic reticulum] + palmitate [cytosol] → L-carnitine [cytosol] + palmitate [endoplasmic reticulum] | several | - | - | 17466261 Closed in the default model.
Utilized Transport | L-carnitine [cytosol] + linolenate [endoplasmic reticulum] → L-carnitine [endoplasmic reticulum] + linolenate [cytosol] | several | - | - | 17466261 Closed in the default model.
Utilized Transport | L-carnitine [endoplasmic reticulum] + palmitolate [cytosol] → L-carnitine [cytosol] + palmitolate [endoplasmic reticulum] | several | - | - | 17466261 Closed in the default model.
Utilized Transport | dihomo-gamma-linolenate [endoplasmic reticulum] + L-carnitine [cytosol] → dihomo-gamma-linolenate [cytosol] + L-carnitine [endoplasmic reticulum] | several | - | - | 17466261 Closed in the default model.
MAR00407 | ATP [cytosol] + dihomo-gamma-linolenate [cytosol] + H2O [cytosol] → ADP [cytosol] + dihomo-gamma-linolenate [extracellular] + H+ [cytosol] + Pi [cytosol] | several | - | ABCA1 | 16858612 Closed in the default model.
MAR00404 | dihomo-gamma-linolenate [extracellular] → dihomo-gamma-linolenate [cytosol] | several | - | SLC27A6 or FABP3 or SLC27A1 or CD36 or SLC27A3 or FABP2 or FABP1 or FABP7 or FABP5 or SLC27A4 or FABP6 or FABP4 or FABP12 or FABP9 | 12856180, 12883891, 11023036, 1554704, 18021224, 4553030, 793184, 8725559, 8781017, 12739169
MAR00351 | ATP [cytosol] + H2O [cytosol] + linolenate [cytosol] → ADP [cytosol] + H+ [cytosol] + linolenate [extracellular] + Pi [cytosol] | several | - | ABCA1 | 16858612 Closed in the default model.
MAR00348 | linolenate [extracellular] → linolenate [cytosol] | several | - | SLC27A6 or FABP3 or SLC27A1 or CD36 or SLC27A3 or FABP2 or FABP1 or FABP7 or FABP5 or SLC27A4 or FABP6 or FABP4 or FABP12 or FABP9 | 12883891, 12856180, 11023036, 1554704, 18021224, 4553030, 793184, 8725559, 8781017, 12739169
Palmitate Er Export | palmitate [endoplasmic reticulum] → palmitate [cytosol] | several | - | - | - Closed in the default model.
MAR00224 | ATP [cytosol] + H2O [cytosol] + palmitate [cytosol] → ADP [cytosol] + H+ [cytosol] + palmitate [extracellular] + Pi [cytosol] | several | - | ABCA1 | 16858612 Closed in the default model.
MAR00216 | palmitate [extracellular] → palmitate [cytosol] | several | - | SLC27A6 or FABP3 or SLC27A1 or CD36 or SLC27A3 or FABP2 or FABP1 or FABP7 or FABP5 or SLC27A4 or FABP6 or FABP4 or FABP12 or FABP9 | 12883891, 12856180, 11023036, 1554704, 18021224, 4553030, 793184, 8725559, 8781017, 12739169 Closed in the default model.
ATP-Binding Cassette (ABC) Tcdb:3.A.1.203.3 | ATP [cytosol] + H2O [cytosol] + palmitate [cytosol] → ADP [cytosol] + H+ [cytosol] + palmitate [peroxisome] + Pi [cytosol] | several | - | ABCD1 | 18619829 Closed in the default model.
MAR09678 | palmitate [peroxisome] → palmitate [cytosol] | several | - | - | - Closed in the default model.
MAR08939 | Na+ [extracellular] + palmitate [extracellular] → Na+ [cytosol] + palmitate [cytosol] | several | 6.2.1.- | SLC27A6 or SLC27A1 or SLC27A3 or SLC27A4 | - Closed in the default model.
Transport of Hexadecanoate | ATP [cytosol] + CoA [cytosol] + palmitate [extracellular] → AMP [cytosol] + palmitoyl-CoA [cytosol] + PPi [cytosol] | several | - | SLC27A4 | 10518211, 20086080, 12856180, 26635907 Closed in the default model.
MAR03011 | ATP [cytosol] + H2O [cytosol] + palmitoyl-CoA [cytosol] → ADP [cytosol] + H+ [cytosol] + palmitoyl-CoA [peroxisome] + Pi [cytosol] | several | - | IDH3G or PDZD4 or ABCD1 or SLC6A8 or PNCK or DUSP9 or SSR4 or SRPK3 or BCAP31 or PLXNB3 or L1CAM | 18619829 Closed in the default model.